# 2-Oxocarboxylic acid metabolism - Antechinus flavipes (yellow-footed antechinus)
KEGG pathway afz01210
Organism: Antechinus flavipes (yellow-footed antechinus) (Eukaryotes > Animals > Mammals > other Metatheria)
Genes are placed on KEGG's reference pathway by orthology. The organism may not use every step.
Class: Pathway map

[Citrate cycle, first carbon oxidation, oxaloacetate => 2-oxoglutarate (module M00010, complete in this genome)]
1. Oxaloacetate + Acetyl-CoA => Citrate. Citrate + CoA <=> Acetyl-CoA + H2O + Oxaloacetate (R00351, EC 2.3.3.1). Catalysed by citrate synthase: CS (127539125).
2. Citrate => Isocitrate. Citrate <=> cis-Aconitate + H2O (R01325, EC 4.2.1.3). Catalysed by aconitate hydratase: ACO2 (127538424). Then: Isocitrate <=> cis-Aconitate + H2O (R01900, EC 4.2.1.3). Catalysed by aconitate hydratase: ACO2. Alternatively: Citrate <=> Isocitrate (R01324, EC 4.2.1.3). Catalysed by aconitate hydratase: ACO2.
3. Isocitrate => 2-Oxoglutarate. Isocitrate + NADP+ <=> Oxalosuccinate + NADPH + H+ (R01899, EC 1.1.1.42). Catalysed by isocitrate dehydrogenase: IDH2 (127551400), IDH1 (127553164), 127559976. Then: Oxalosuccinate <=> 2-Oxoglutarate + CO2 (R00268, EC 1.1.1.42). Catalysed by isocitrate dehydrogenase: IDH2, IDH1, 127559976. Alternatively: Isocitrate + NADP+ <=> 2-Oxoglutarate + CO2 + NADPH + H+ (R00267, EC 1.1.1.42). Catalysed by isocitrate dehydrogenase: IDH2, IDH1, 127559976. Alternatively: Isocitrate + NAD+ <=> 2-Oxoglutarate + CO2 + NADH + H+ (R00709, EC 1.1.1.41). Catalysed by isocitrate dehydrogenase (NAD+): 127564657.

[Further reactions]
- 3-Methyl-2-oxobutanoic acid <=> L-Valine. L-Valine + 2-Oxoglutarate <=> 3-Methyl-2-oxobutanoic acid + L-Glutamate (R01214, EC 2.6.1.42). Catalysed by branched-chain amino acid aminotransferase: BCAT1 (127537943).
- (S)-3-Methyl-2-oxopentanoic acid <=> L-Isoleucine. L-Isoleucine + 2-Oxoglutarate <=> (S)-3-Methyl-2-oxopentanoic acid + L-Glutamate (R02199, EC 2.6.1.42). Catalysed by branched-chain amino acid aminotransferase: BCAT1.
- L-Glutamate => N-Acetyl-L-glutamate. Acetyl-CoA + L-Glutamate <=> CoA + N-Acetyl-L-glutamate (R00259, EC 2.3.1.1). Catalysed by N-acetylglutamate synthase: NAGS (127560330).
- N-Acetylornithine => L-Ornithine. N-Acetylornithine + H2O <=> Acetate + L-Ornithine (R00669, EC 3.5.1.14). Catalysed by aminoacylase: ACY1 (127554144).
- 2-Oxoglutarate <=> L-Glutamate. L-Alanine + 2-Oxoglutarate <=> Pyruvate + L-Glutamate (R00258, EC 2.6.1.2). Catalysed by alanine transaminase: GPT (127544584).
- Links 2-Oxoglutarate + L-Phenylalanine and L-Glutamate + Phenylpyruvate. L-Phenylalanine + 2-Oxoglutarate <=> Phenylpyruvate + L-Glutamate (R00694, EC 2.6.1.1). Catalysed by aspartate aminotransferase, cytoplasmic: GOT1 (127551774), GOT1L1 (127552398); aspartate aminotransferase, mitochondrial: GOT2 (127547644).
- Links 2-Oxoglutarate + L-Tyrosine and L-Glutamate + 3-(4-Hydroxyphenyl)pyruvate. L-Tyrosine + 2-Oxoglutarate <=> 3-(4-Hydroxyphenyl)pyruvate + L-Glutamate (R00734, EC 2.6.1.1). Catalysed by aspartate aminotransferase, cytoplasmic: GOT1, GOT1L1; aspartate aminotransferase, mitochondrial: GOT2.
- 2-Oxoglutarate => Succinyl-CoA. 2-Oxoglutarate + CoA + NAD+ <=> Succinyl-CoA + CO2 + NADH + H+ (R08549, EC 1.2.1.105). Catalysed by dihydrolipoyl dehydrogenase: DLD (127564815); 2-oxoglutarate dehydrogenase E2 component (dihydrolipoamide succinyltransferase): DLST (127549491).
- 2-Oxoadipate => Glutaryl-CoA. 2-Oxoadipate + CoA + NAD+ <=> Glutaryl-CoA + CO2 + NADH + H+ (R01933, EC 1.2.1.-). Catalysed by dihydrolipoyl dehydrogenase: DLD; 2-oxoglutarate dehydrogenase E2 component (dihydrolipoamide succinyltransferase): DLST; 2-oxoadipate dehydrogenase E1 component: DHTKD1 (127539055).
- 2-Oxoadipate <=> L-2-Aminoadipate. L-2-Aminoadipate + 2-Oxoglutarate <=> 2-Oxoadipate + L-Glutamate (R01939, EC 2.6.1.39). Catalysed by kynurenine/2-aminoadipate aminotransferase: AADAT (127540969).
- Pyruvate => Acetyl-CoA. Pyruvate + CoA + NAD+ <=> Acetyl-CoA + CO2 + NADH + H+ (R00209, EC 1.2.1.104). Catalysed by pyruvate dehydrogenase E1 component subunit alpha: PDHA1 (127553984), 127562789; pyruvate dehydrogenase E1 component subunit beta: PDHB (127550698); dihydrolipoyl dehydrogenase: DLD; pyruvate dehydrogenase E2 component (dihydrolipoyllysine-residue acetyltransferase): DLAT (127554977).
- 3-Methyl-2-oxobutanoic acid => 2-Methylpropanoyl-CoA. 3-Methyl-2-oxobutanoic acid + CoA + NAD+ <=> 2-Methylpropanoyl-CoA + CO2 + NADH + H+ (R01210, EC 1.2.1.25). Catalysed by 2-oxoisovalerate dehydrogenase E1 component subunit alpha: BCKDHA (127556225); 2-oxoisovalerate dehydrogenase E1 component subunit beta: BCKDHB (127561944); dihydrolipoyl dehydrogenase: DLD; 2-oxoisovalerate dehydrogenase E2 component (dihydrolipoyl transacylase): DBT (127559454).
- 2-Oxobutanoate <=> (S)-2-Aminobutanoate. (S)-2-Aminobutanoate + 2-Oxoglutarate <=> 2-Oxobutanoate + L-Glutamate (R10991, EC 2.6.1.42). Catalysed by branched-chain amino acid aminotransferase: BCAT1.
- 2-Oxobutanoate <=> (S)-2-Aminobutanoate. L-Alanine + 2-Oxobutanoate <=> Pyruvate + (S)-2-Aminobutanoate (R10992, EC 2.6.1.44). Catalysed by alanine-glyoxylate transaminase / (R)-3-amino-2-methylpropionate-pyruvate transaminase: AGXT2 (127556491).
- (S)-3-Methyl-2-oxopentanoic acid => (S)-2-Methylbutanoyl-CoA. (S)-3-Methyl-2-oxopentanoic acid + CoA + NAD+ <=> (S)-2-Methylbutanoyl-CoA + CO2 + NADH + H+ (R03171, EC 1.2.1.25). Catalysed by 2-oxoisovalerate dehydrogenase E1 component subunit alpha: BCKDHA; 2-oxoisovalerate dehydrogenase E1 component subunit beta: BCKDHB; dihydrolipoyl dehydrogenase: DLD; 2-oxoisovalerate dehydrogenase E2 component (dihydrolipoyl transacylase): DBT.
- Oxaloacetate <=> L-Aspartate. L-Aspartate + 2-Oxoglutarate <=> Oxaloacetate + L-Glutamate (R00355, EC 2.6.1.1). Catalysed by aspartate aminotransferase, cytoplasmic: GOT1, GOT1L1; aspartate aminotransferase, mitochondrial: GOT2.
- 4-Methyl-2-oxopentanoate <=> L-Leucine. L-Leucine + 2-Oxoglutarate <=> 4-Methyl-2-oxopentanoate + L-Glutamate (R01090, EC 2.6.1.42). Catalysed by branched-chain amino acid aminotransferase: BCAT1.
- 4-Methyl-2-oxopentanoate => 3-Methylbutanoyl-CoA. 4-Methyl-2-oxopentanoate + CoA + NAD+ <=> 3-Methylbutanoyl-CoA + CO2 + NADH + H+ (R01651, EC 1.2.1.25). Catalysed by 2-oxoisovalerate dehydrogenase E1 component subunit alpha: BCKDHA; 2-oxoisovalerate dehydrogenase E1 component subunit beta: BCKDHB; dihydrolipoyl dehydrogenase: DLD; 2-oxoisovalerate dehydrogenase E2 component (dihydrolipoyl transacylase): DBT.
- L-Alanine <=> Pyruvate. L-Alanine + Glyoxylate <=> Pyruvate + Glycine (R00369, EC 2.6.1.44). Catalysed by alanine-glyoxylate transaminase / (R)-3-amino-2-methylpropionate-pyruvate transaminase: AGXT2; alanine-glyoxylate transaminase / serine-glyoxylate transaminase / serine-pyruvate transaminase: AGXT (127558364).
- Links 2-Oxo-5-methylthiopentanoic acid and Homomethionine. 2-Oxo-5-methylthiopentanoic acid + L-Amino acid <=> Homomethionine + 2-Oxo acid (R08622, EC 2.6.1.-). Catalysed by branched-chain amino acid aminotransferase: BCAT1.
- Links 2-Oxo-6-methylthiohexanoic acid and Dihomomethionine. 2-Oxo-6-methylthiohexanoic acid + L-Amino acid <=> Dihomomethionine + 2-Oxo acid (R08626, EC 2.6.1.-). Catalysed by branched-chain amino acid aminotransferase: BCAT1.

[Modules complete in this genome]
- Lysine degradation, lysine => saccharopine => acetoacetyl-CoA (M00032)
- Citrate cycle, first carbon oxidation, oxaloacetate => 2-oxoglutarate (M00010)
- Citrate cycle, second carbon oxidation, 2-oxoglutarate => oxaloacetate (M00011)
- Pyruvate oxidation, pyruvate => acetyl-CoA (M00307)
